One subsystem of Klebsiella pneumoniae MGH 78578 (ModelSEED/ProjectNotebooks), a genome-scale metabolic model of Klebsiella pneumoniae subsp. pneumoniae MGH 78578: 10 reactions and 11 genes.
The model file names no subsystems; reactions are grouped by the subsystem or pathway that their identifiers have in BiGG, VMH, KEGG or MetaCyc, so a group may be only a fragment of its pathway.

- D-fructose-1-phosphate <-> Glycerone-phosphate + D-Glyceraldehyde in the cytosol. D-Fructose 1-phosphate D-glyceraldehyde-3-phosphate-lyase (EC 4.1.2.13), encoded by peg_351 or peg_3359.
- L-Fuculose1-phosphate <-> L-Lactaldehyde + Glycerone-phosphate in the cytosol. L-Fuculose-1-phosphate lactaldehyde-lyase (EC 4.1.2.17), encoded by peg_3154.
- L-Rhamnulose 1-phosphate <-> L-Lactaldehyde + Glycerone-phosphate in the cytosol. L-Rhamnulose-1-phosphate lactaldehyde-lyase (EC 4.1.2.19), encoded by peg_4253.
- ATP + D-fructose-1-phosphate <-> ADP + D-fructose-1,6-bisphosphate in the cytosol. ATP:D-fructose-1-phosphate 6-phosphotransferase (EC 2.7.1.56), encoded by peg_2605.
- L-Sorbose 1P + H+ + NADPH <-> NADP + Sorbitol 6-phosphate in the cytosol. rxn02313 (EC 1.1.1.-), encoded by peg_4420.
- Sorbitol 6-phosphate + NAD <-> D-fructose-6-phosphate + NADH + H+ in the cytosol. D-sorbitol-6-phosphate:NAD 2-oxidoreductase (EC 1.1.1.140), encoded by peg_3040.
- L-Rhamnose <-> L-Rhamnulose in the cytosol. L-Rhamnose ketol-isomerase (EC 5.3.1.14), encoded by peg_4254.
- ATP + L-Rhamnulose <-> L-Rhamnulose 1-phosphate + ADP in the cytosol. ATP:L-rhamnulose 1-phosphotransferase (EC 2.7.1.5), encoded by peg_4255.
- L-Fucose <-> L-Fuculose in the cytosol. L-Fucose ketol-isomerase (EC 5.3.1.25, 5.3.1.3), encoded by peg_3156.
- ATP + L-Fuculose <-> ADP + L-Fuculose1-phosphate in the cytosol. ATP:L-fuculose 1-phosphotransferase (EC 2.7.1.51), encoded by peg_3157.

Subsystem: Fructose and mannose metabolism